One subsystem of Path2Models BMID000000140629, a genome-scale metabolic model of Nitrosomonas sp. (strain Is79A3): 33 reactions and 31 genes.
The model assigns no subsystems; reactions are grouped by the KEGG pathway of their KEGG reaction, so a group may be only a fragment of its pathway. Arrows are two-way because the pipeline did not curate directions.

1. ATP:L-aspartate 4-phosphotransferase, EC 2.7.2.4
   ATP + L-aspartate(1-) <=> 4-phosphonato-L-aspartic acid(2-) + ADP  (intracellular)
   Genes: Nit79A3_1880 or MetaCyc_GH7H_1907_MONOMER
   KEGG R00480

2. L-Aspartate-4-semialdehyde:NADP+ oxidoreductase (phosphorylating), EC 1.2.1.11
   H(+) + 4-phosphonato-L-aspartic acid(2-) + NADPH <=> L-aspartate 4-semialdehyde + NADP(+) + phosphate  (intracellular)
   Genes: Nit79A3_2474 or MetaCyc_GH7H_2508_MONOMER
   KEGG R02291

3. L-Homoserine:NAD+ oxidoreductase, EC 1.1.1.3
   H(+) + NADH(2-) + L-aspartate 4-semialdehyde <=> L-homoserine zwitterion + NAD(+)  (intracellular)
   Genes: Nit79A3_0840
   KEGG R01773

4. L-homoserine:NADP+ oxidoreductase, EC 1.1.1.3
   H(+) + L-aspartate 4-semialdehyde + NADPH <=> L-homoserine zwitterion + NADP(+)  (intracellular)
   Genes: Nit79A3_0840 or MetaCyc_GH7H_858_MONOMER
   KEGG R01775

5. Acetyl-CoA:L-homoserine O-acetyltransferase, EC 2.3.1.31
   CoA + O-acetyl-L-homoserine zwitterion <=> acetyl-CoA(4-) + L-homoserine zwitterion  (intracellular)
   Genes: Nit79A3_0537 or MetaCyc_GH7H_542_MONOMER
   KEGG R01776

6. acetyl-CoA:L-serine O-acetyltransferase, EC 2.3.1.30
   CoA + O-acetyl-L-serine zwitterion <=> acetyl-CoA(4-) + L-serine  (intracellular)
   Genes: Nit79A3_3396 or MetaCyc_GH7H_3432_MONOMER
   KEGG R00586

7. L-Serine hydro-lyase, EC 4.3.1.17
   2-aminoacrylic acid + H2O <=> L-serine  (intracellular)
   Genes: Nit79A3_0662
   KEGG R00590

8. L-serine hydro-lyase (adding homocysteine; L-cystathionine-forming), EC 4.2.1.22
   H2O + L-cystathionine dizwitterion <=> homocysteine zwitterion + L-serine  (intracellular)
   Genes: MetaCyc_GH7H_220_MONOMER or MetaCyc_GH7H_3433_MONOMER
   KEGG R01290

9. O4-succinyl-L-homoserine:hydrogen sulfide S-(3-amino-3-carboxypropyl)transferase, EC 2.5.1.-, 2.5.1.48, 4.2.99.9
   O-succinyl-L-homoserinate(1-) + hydrogen sulfide <=> homocysteine zwitterion + succinate(2-)  (intracellular)
   Genes: Nit79A3_2463 or MetaCyc_GH7H_2497_MONOMER
   KEGG R01288

10. 5-Methyltetrahydrofolate:L-homocysteine S-methyltransferase, EC 2.1.1.13, 2.1.1.14
   L-methionine zwitterion + (6S)-5,6,7,8-tetrahydrofolate <=> homocysteine zwitterion + 5-methyltetrahydrofolate(2-)  (intracellular)
   Genes: Nit79A3_2732 or Nit79A3_1938 or MetaCyc_GH7H_2765_MONOMER
   KEGG R00946

11. L-cystathionine L-homocysteine-lyase (deaminating; pyruvate-forming), EC 4.4.1.8
   H2O + L-cystathionine dizwitterion <=> homocysteine zwitterion + NH4(+) + pyruvate  (intracellular)
   Genes: Nit79A3_2344
   KEGG R01286

12. 5-Methyltetrahydropteroyltri-L-glutamate:L-homocysteine S-methyltransferase, EC 2.1.1.14
   homocysteine zwitterion + 5-methyltetrahydropteroyltri-L-glutamate(4-) <=> tetrahydropteroyltri-L-glutamate(4-) + L-methionine zwitterion  (intracellular)
   Genes: Nit79A3_1938 or Nit79A3_2732 or MetaCyc_GH7H_1966_MONOMER or MetaCyc_GH7H_2765_MONOMER
   KEGG R04405

13. ATP:L-methionine S-adenosyltransferase, EC 2.5.1.6
   H2O + ATP + L-methionine zwitterion <=> diphosphate(3-) + S-adenosyl-L-methionine + phosphate  (intracellular)
   Genes: Nit79A3_1912 or MetaCyc_GH7H_1939_MONOMER or MetaCyc_GH7H_3055_MONOMER
   KEGG R00177

14. S-Adenosyl-L-methionine:L-homocysteine S-methyltransferase, EC 2.1.1.-, 2.1.1.10
   H(+) + S-adenosyl-L-homocysteine + L-methionine zwitterion <=> homocysteine zwitterion + S-adenosyl-L-methionine  (intracellular)
   Genes: Nit79A3_1938 or Nit79A3_2732
   KEGG R00650

15. S-Adenosyl-L-methionine:DNA (cytosine-5-)-methyltransferase, EC 2.1.1.37
   H(+) + a DNA 5-methylcytosine + S-adenosyl-L-homocysteine <=> DNA-Cytosines + S-adenosyl-L-methionine  (intracellular)
   Genes: MetaCyc_GH7H_1881_MONOMER
   KEGG R04858

16. S-adenosyl-L-methionine carboxy-lyase [(5-deoxy-5-adenosyl)(3-aminopropyl)methylsulfonium-forming], EC 4.1.1.50
   H(+) + S-adenosyl-L-methionine <=> CO(2) + S-adenosylmethioninaminium  (intracellular)
   KEGG R00178

17. S-adenosylmethioninamine:spermidine 3-aminopropyltransferase, EC 2.5.1.16, 2.5.1.22
   H(+) + 5'-S-methyl-5'-thioadenosine + spermine(4+) <=> spermidine(3+) + S-adenosylmethioninaminium  (intracellular)
   Genes: MetaCyc_GH7H_1371_MONOMER
   KEGG R02869

18. S-Adenosyl-L-homocysteine hydrolase, EC 3.3.1.1
   S-adenosyl-L-homocysteine + H2O <=> homocysteine zwitterion + adenosine  (intracellular)
   Genes: Nit79A3_1911 or MetaCyc_GH7H_1938_MONOMER
   KEGG R00192

19. Trimethylaminoacetate:L-homosysteine S-methyltransferase, EC 2.1.1.5
   homocysteine zwitterion + betaine <=> N,N-dimethylglycine zwitterion + L-methionine zwitterion  (intracellular)
   Genes: Nit79A3_1938 or Nit79A3_2732
   KEGG R02821

20. S-(5-deoxy-D-ribos-5-yl)-L-homocysteine homocysteine-lyase [(4S)-4,5-dihydroxypentan-2,3-dione-forming], EC 4.4.1.21
   homocysteine zwitterion + (S)-4,5-dihydroxypentane-2,3-dione <=> S-(5-deoxy-D-ribos-5-yl)-L-homocysteine zwitterion  (intracellular)
   KEGG R01291

21. S-Adenosyl-L-homocysteine homocysteinylribohydrolase, EC 3.2.2.9
   adenine + S-(5-deoxy-D-ribos-5-yl)-L-homocysteine zwitterion <=> S-adenosyl-L-homocysteine + H2O  (intracellular)
   KEGG R00194

22. O-acetyl-L-homoserine:hydrogen sulfide S-(3-amino-3-carboxypropyl)transferase, EC 2.5.1.49, 4.2.99.10, 4.2.99.8
   O-acetyl-L-homoserine zwitterion + hydrogen sulfide <=> homocysteine zwitterion + acetate  (intracellular)
   Genes: MetaCyc_GH7H_2765_MONOMER
   KEGG R01287

23. O3-acetyl-L-serine:hydrogen-sulfide 2-amino-2-carboxyethyltransferase, EC 2.5.1.47, 2.5.1.49, 2.5.1.65, 4.2.99.8
   acetate + L-cysteine zwitterion <=> O-acetyl-L-serine zwitterion + hydrogen sulfide  (intracellular)
   Genes: Nit79A3_0218 or Nit79A3_3397 or MetaCyc_GH7H_220_MONOMER or MetaCyc_GH7H_3433_MONOMER
   KEGG R00897

24. O3-Acetyl-L-serine acetate-lyase (adding hydrogen sulfide), EC 2.5.1.47, 2.5.1.48
   H(+) + S-sulfo-L-cysteine + acetate <=> trioxidosulfanidosulfate(1-) + O-acetyl-L-serine zwitterion  (intracellular)
   Genes: Nit79A3_0218 or MetaCyc_GH7H_220_MONOMER or MetaCyc_GH7H_3433_MONOMER
   KEGG R03132

25. L-Cysteine hydrogen-sulfide-lyase (deaminating; pyruvate-forming), EC 4.1.99.1, 4.4.1.1, 4.4.1.8
   H2O + L-cysteine zwitterion <=> H(+) + NH4(+) + pyruvate + hydrogen sulfide  (intracellular)
   Genes: Nit79A3_2344
   KEGG R00782

26. L-Cystine L-Cysteine-lyase (deaminating), EC 4.4.1.1, 4.4.1.8
   H2O + L-cystine zwitterion <=> NH4(+) + pyruvate + 3-disulfanyl-L-alanine zwitterion  (intracellular)
   Genes: Nit79A3_2344
   KEGG R02408

27. L-cystathionine cysteine-lyase (deaminating; 2-oxobutanoate-forming), EC 4.4.1.1
   H2O + L-cystathionine dizwitterion <=> NH4(+) + 2-oxobutanoate + L-cysteine zwitterion  (intracellular)
   Genes: MetaCyc_GH7H_3433_MONOMER
   KEGG R01001

28. L-cysteine:2-oxoglutarate aminotransferase, EC 2.6.1.1
   2-oxoglutarate + L-cysteine zwitterion <=> 3-mercaptopyruvate + glutamate(1-)  (intracellular)
   Genes: Nit79A3_1994
   KEGG R00896

29. L-Cysteine:2-oxoglutarate aminotransferase, EC 2.6.1.1, 2.6.1.3
   2-oxoglutarate + L-cysteine zwitterion <=> 3-mercaptopyruvate + L-glutamate  (intracellular)
   Genes: Nit79A3_1994
   KEGG R00895

30. L-cysteate:2-oxoglutarate aminotransferase, EC 2.6.1.1
   2-oxoglutarate + L-cysteate(1-) <=> 3-sulfonatopyruvate(2-) + L-glutamate  (intracellular)
   Genes: Nit79A3_1994
   KEGG R02433

31. 3-sulfino-L-alanine:2-oxoglutarate aminotransferase, EC 2.6.1.-, 2.6.1.1
   2-oxoglutarate + 3-sulfino-L-alanine <=> 3-sulfinyl-pyruvate + L-glutamate  (intracellular)
   Genes: Nit79A3_1994
   KEGG R02619

32. S-methyl-5'-thioadenosine:phosphate S-methyl-5-thio-alpha-D-ribosyl-transferase, EC 2.4.2.28
   adenine + S-methyl-5-thio-alpha-D-ribose 1-phosphate(2-) <=> 5'-S-methyl-5'-thioadenosine + phosphate  (intracellular)
   Genes: Nit79A3_2232
   KEGG R01402

33. 5-Methylthio-5-deoxy-D-ribose-1-phosphate ketol-isomerase, EC 5.3.1.23
   S-methyl-5-thio-alpha-D-ribose 1-phosphate(2-) <=> S-methyl-5-thio-D-ribulose 1-phosphate(2-)  (intracellular)
   KEGG R04420

Subsystem: Cysteine and methionine metabolism